1121102.3 (emmamglass/ProbioticsAndWomensHealth): Biotin metabolism
Organism: Campylobacter ureolyticus DSM 20703
3 reactions and 2 genes.
The model file names no subsystems; reactions are grouped by the subsystem or pathway that their identifiers have in BiGG, VMH, KEGG or MetaCyc, so a group may be only a fragment of its pathway.
Gene identifiers with a prefix, such as cure:CUREO_0369, appear to be sequence matches in KEGG and can belong to other species.

- 8-Amino-7-oxononanoate + S-Adenosyl-L-methionine <=> 7-8-Diaminononanoate + S-Adenosyl-4-methylthio-2-oxobutanoate in the cytosol. 7,8-diaminonanoate transaminase (EC 2.6.1.62), encoded by cure:CUREO_0369.
- BIOT + ATP => Biotinyl-5-AMP + PPi in the cytosol. Biotin:CoA ligase (AMP-forming) (EC 6.2.1.11, 6.3.4.10, 6.3.4.11), encoded by cure:CUREO_0534.
- Apo-[carboxylase] + Biotinyl-5-AMP <=> AMP + 2 H+ + Holo-[carboxylase] in the cytosol. Biotinyl-5'-AMP:apo-[carboxylase] ligase (AMP-forming) (EC 6.3.4.10, 6.3.4.11, 6.3.4.15), encoded by cure:CUREO_0534.

Genes: cure:CUREO_0369, cure:CUREO_0534